Gut microbiome atlas model msp_0361: beta-Alanine metabolism
Organism: Firmicutes bacterium CAG:170 (metagenomic species pangenome msp_0361)
4 reactions.
The model file names no subsystems; reactions are grouped by the subsystem or pathway that their identifiers have in BiGG, VMH, KEGG or MetaCyc, so a group may be only a fragment of its pathway.

1. 3-Oxopropanoate:NAD+ oxidoreductase (decarboxylating,, EC 1.2.1.18, 1.2.1.27
   NAD + CoA + 3-Oxopropanoate => NADH + CO2 + Acetyl-CoA  (cytosol)

2. 3-Oxopropanoate:NADP+ oxidoreductase (decarboxylating,, EC 1.2.1.18
   NADP + CoA + 3-Oxopropanoate => NADPH + CO2 + Acetyl-CoA  (cytosol)

3. beta-Aminopropion aldehyde:NAD+ oxidoreductase, EC 1.2.1.3
   H2O + NAD + 3-Aminopropanal => NADH + 2 H+ + beta-Alanine  (cytosol)

4. Propanoyl-CoA:(acceptor) 2,3-oxidoreductase, EC 1.3.99.3
   Acrylyl-CoA + FADH2 => FAD + Propionyl-CoA  (cytosol)